Arginine and proline metabolism in an organism or community that the file does not name
Subsystem of SRR9220414.asm1 (Gibbons-Lab/2021_microbiome_course_data), a genome-scale metabolic model of an organism or community that the file does not name. It holds 32 reactions and 20 genes.
The model file names no subsystems; reactions are grouped by the subsystem or pathway that their identifiers have in BiGG, VMH, KEGG or MetaCyc, so a group may be only a fragment of its pathway.

- 4-Aminobutanal + H2O + NAD+ → 4-Aminobutanoate + 2 H+ + NADH in the cytosol. Aminobutyraldehyde dehydrogenase (EC 1.2.1.-, 1.2.1.19, 1.2.1.3), encoded by k141_68_131.
- 4-Aminobutanoate + 2-Oxoglutarate → L-Glutamate + Succinic semialdehyde in the cytosol. 4-aminobutyrate transaminase (EC 2.6.1.19), encoded by k141_68_68 or k141_70_27.
- Acetyl-CoA + L-Glutamate → N-Acetyl-L-glutamate + CoA + H+ in the cytosol. N-acetylglutamate synthase (EC 2.3.1.1), encoded by k141_68_70.
- N-Acetyl-L-glutamate + ATP → N-Acetyl-L-glutamyl 5-phosphate + ADP in the cytosol. Acetylglutamate kinase (EC 2.7.2.8), encoded by k141_68_69.
- N-Acetyl-L-glutamate 5-semialdehyde + NADP+ + Phosphate ⇌ N-Acetyl-L-glutamyl 5-phosphate + H+ + NADPH in the cytosol. N-acetyl-g-glutamyl-phosphate reductase (EC 1.2.1.38), encoded by k141_68_71.
- N2-Acetyl-L-ornithine + 2-Oxoglutarate ⇌ N-Acetyl-L-glutamate 5-semialdehyde + L-Glutamate in the cytosol. Acetylornithine transaminase (EC 2.6.1.11), encoded by k141_68_68.
- ATP + L-Glutamate → ADP + L-Glutamate 5-phosphate in the cytosol. Glutamate 5-kinase (EC 2.7.2.11), encoded by k141_52_46 or k141_68_36.
- L-Glutamate 5-phosphate + H+ + NADPH → L-Glutamate 5-semialdehyde + NADP+ + Phosphate in the cytosol. Glutamate-5-semialdehyde dehydrogenase (EC 1.2.1.41), encoded by k141_68_36.
- L-Glutamate 5-semialdehyde → 1-Pyrroline-5-carboxylate + H2O + H+ in the cytosol. L-glutamate 5-semialdehyde dehydratase (spontaneous), spontaneous (no gene).
- 1-Pyrroline-5-carboxylate + 2 H+ + NADPH → NADP+ + L-Proline in the cytosol. Pyrroline-5-carboxylate reductase (EC 1.5.1.2), encoded by k141_53_39.
- 1-Pyrroline-5-carboxylate + 2 H+ + NADH → NAD+ + L-Proline in the cytosol. Pyrroline-5-carboxylate reductase(nadh) (EC 1.5.1.2, 1.5.99.8), encoded by k141_53_39.
- 2-Oxoglutarate + Ornithine ⇌ L-Glutamate 5-semialdehyde + L-Glutamate in the cytosol. Ornithine transaminase (EC 2.6.1.13), encoded by k141_68_68.
- L-Glutamate 5-phosphate + H+ + NADH → L-Glutamate 5-semialdehyde + NAD+ + Phosphate in the cytosol. Glutamate 5 semialdehyde dehydrogenase (EC 1.2.1.41), encoded by k141_68_36.
- H2O + NAD+ + Succinic semialdehyde → 2 H+ + NADH + Succinate in the cytosol. Succinate-semialdehyde dehydrogenase (NAD) (EC 1.2.1.16, 1.2.1.24), encoded by k141_43_37 or k141_68_131.
- H2O + NADP+ + Succinic semialdehyde → 2 H+ + NADPH + Succinate in the cytosol. Succinate-semialdehyde dehydrogenase (NADP) (EC 1.2.1.16, 1.2.1.79), encoded by k141_43_37 or k141_68_131.
- N2-Acetyl-L-ornithine + H2O → Acetate + Ornithine in the cytosol. Acetylornithine deacetylase (EC 3.5.1.14, 3.5.1.16), encoded by k141_68_70.
- Carbamoyl phosphate + Ornithine ⇌ L-Citrulline + H+ + Phosphate in the cytosol. Ornithine carbamoyltransferase (EC 2.1.3.3), encoded by k141_68_67.
- L-Aspartate + ATP + L-Citrulline → AMP + N(omega)-(L-Arginino)succinate + H+ + Diphosphate in the cytosol. Argininosuccinate synthase (EC 6.3.4.5), encoded by k141_68_64 or k141_68_65.
- N(omega)-(L-Arginino)succinate ⇌ L-Arginine + Fumarate in the cytosol. Argininosuccinate lyase (EC 4.3.2.1), encoded by k141_28_24 or k141_68_64 or k141_68_65.
- L-Arginine + Pyruvate ⇌ 2-Oxoarginine + L-Alanine in the cytosol. L Arginine pyruvate transaminase (EC 2.6.1.84), encoded by k141_70_21.
- S-Adenosyl-L-methionine + H+ → S-Adenosylmethioninamine + CO2 in the cytosol. Adenosylmethionine decarboxylase (EC 4.1.1.50), no gene assigned.
- S-Adenosylmethioninamine + Putrescine → 5-Methylthioadenosine + H+ + Spermidine in the cytosol. Spermidine synthase (EC 2.5.1.16), no gene assigned.
- 5-Methylthioadenosine + H2O → 5-Methylthio-D-ribose + Adenine in the cytosol. Methylthioadenosine nucleosidase (EC 3.2.2.16, 3.2.2.9), encoded by k141_1_109.
- 5-Methylthio-D-ribose + ATP → 5-Methylthio-5-deoxy-D-ribose 1-phosphate + ADP + H+ in the cytosol. 5-methylthioribose kinase (EC 2.7.1.100), no gene assigned.
- 5-Methylthio-5-deoxy-D-ribose 1-phosphate ⇌ 5-Methylthio-5-deoxy-D-ribulose 1-phosphate in the cytosol. 5-methylthioribose-1-phosphate isomerase (EC 5.3.1.23), no gene assigned.
- 5-Methylthio-5-deoxy-D-ribulose 1-phosphate → 2,3-diketo-5-methylthio-1-phosphopentane + H2O in the cytosol. 5-Methylthio-5-deoxy-D-ribulose 1-phosphate dehydratase (EC 4.2.1.109), no gene assigned.
- 2 ATP + L-Glutamine + H2O + Bicarbonate → 2 ADP + Carbamoyl phosphate + L-Glutamate + 2 H+ + Phosphate in the cytosol. Carbamoyl-phosphate synthase (glutamine-hydrolysing) (EC 6.3.5.5), encoded by k141_26_9 or k141_47_35 or k141_47_36 or (k141_47_35 and k141_47_36).
- 2-Oxoglutarate + L erythro 4 Hydroxyglutamate → 4 Hydroxy 2 oxoglutarate + L-Glutamate in the cytosol. L erythro 4 Hydroxyglutamate2 oxoglutarate aminotransferase (EC 2.6.1.23), encoded by k141_52_47.
- L 1 Pyrroline 3 hydroxy 5 carboxylate + 2 H+ + NADH → Trans 4 Hydroxy L proline + NAD+ in the cytosol. L hydroxyproline reductase  NAD (EC 1.5.1.12, 1.5.1.2), encoded by k141_53_39.
- L 1 Pyrroline 3 hydroxy 5 carboxylate + 2 H+ + NADPH ⇌ Trans 4 Hydroxy L proline + NADP+ in the cytosol. L hydroxyproline reductase  NADP (EC 1.5.1.12, 1.5.1.2), encoded by k141_53_39.
- Trans 4 Hydroxy L proline + NAD+ ⇌ L 1 Pyrroline 3 hydroxy 5 carboxylate + 2 H+ + NADH in the cytosol. Trans-4-Hydroxy-L-proline:NAD+ 5-oxidoreductase Arginine and proline metabolism EC:1.5.1.2 (EC 1.5.1.12), encoded by k141_53_39.
- L 1 Pyrroline 3 hydroxy 5 carboxylate + 2 H2O + NADP+ → L erythro 4 Hydroxyglutamate + H+ + NADPH in the cytosol. PY5CDHE, no gene assigned.